EMBL GEMs Lactobacillus lindneri TMW 1 481: Glycerophospholipid metabolism
Organism: Lactobacillus lindneri TMW 1 481
57 reactions and 6 genes.
The model file names no subsystems; reactions are grouped by the subsystem or pathway that their identifiers have in BiGG, VMH, KEGG or MetaCyc, so a group may be only a fragment of its pathway.

1. Acyl-(acyl carrier protein):phosphate acyltransferase (C12:0) (ACPPAT120)
   Dodecanoyl-ACP (n-C12:0ACP) + H+ + Phosphate => Acyl carrier protein + Dodecanoly-phosphate (n-C12:0)  (cytosol)
   Genes: plsX [WP_056997618_1]

2. Acylphosphatase (C12:0) (APH120)
   Dodecanoly-phosphate (n-C12:0) + H2O => Dodecanoate (n-C12:0) + 2 H+ + Phosphate  (cytosol)
   Genes: AYR60_RS05625 [WP_065866227_1]

3. 2-acyl-glycerophospho-ethanolamine acyltransferase (n-C12:0) (2AGPEAT120)
   2-Acyl-sn-glycero-3-phosphoethanolamine (n-C12:0) + ATP + Dodecanoate (n-C12:0) => AMP + Phosphatidylethanolamine (didodecanoyl, n-C12:0) + Diphosphate  (cytosol)

4. Acyl-(acyl carrier protein):phosphate acyltransferase (C14:0) (ACPPAT140)
   H+ + Myristoyl-ACP (n-C14:0ACP) + Phosphate => Acyl carrier protein + Tetradecanoyl-phosphate (n-C14:0)  (cytosol)
   Genes: plsX [WP_056997618_1]

5. Acylphosphatase (C14:0) (APH140)
   H2O + Tetradecanoyl-phosphate (n-C14:0) => 2 H+ + Phosphate + Tetradecanoate (n-C14:0)  (cytosol)
   Genes: AYR60_RS05625 [WP_065866227_1]

6. 2-acyl-glycerophospho-ethanolamine acyltransferase (n-C14:0) (2AGPEAT140)
   2-Acyl-sn-glycero-3-phosphoethanolamine (n-C14:0) + ATP + Tetradecanoate (n-C14:0) => AMP + Phosphatidylethanolamine (ditetradecanoyl, n-C14:0) + Diphosphate  (cytosol)

7. Acyl-(acyl carrier protein):phosphate acyltransferase (C14:1) (ACPPAT141)
   H+ + Phosphate + Cis-tetradec-7-enoyl-[acyl-carrier protein] (n-C14:1) => Acyl carrier protein + Tetradecanoyl-phosphate (n-C14:1)  (cytosol)
   Genes: plsX [WP_056997618_1]

8. Acylphosphatase (C14:1) (APH141)
   H2O + Tetradecanoyl-phosphate (n-C14:1) => 2 H+ + Phosphate + Tetradecenoate (n-C14:1)  (cytosol)
   Genes: AYR60_RS05625 [WP_065866227_1]

9. 2-acyl-glycerophospho-ethanolamine acyltransferase (n-C14:1) (2AGPEAT141)
   2-Acyl-sn-glycero-3-phosphoethanolamine (n-C14:1) + ATP + Tetradecenoate (n-C14:1) => AMP + Phosphatidylethanolamine (ditetradec-7-enoyl, n-C14:1) + Diphosphate  (cytosol)

10. 2-acyl-glycerophospho-glycerol acyltransferase (n-C14:1) (2AGPGAT141)
   2-Acyl-sn-glycero-3-phosphoglycerol (n-C14:1) + ATP + Tetradecenoate (n-C14:1) => AMP + Phosphatidylglycerol (ditetradec-7-enoyl, n-C14:1) + Diphosphate  (cytosol)

11. Acyl-(acyl carrier protein):phosphate acyltransferase (C16:0) (ACPPAT160)
   H+ + Palmitoyl-ACP (n-C16:0ACP) + Phosphate => Acyl carrier protein + Hexadecanoyl-phosphate (n-C16:0)  (cytosol)
   Genes: plsX [WP_056997618_1]

12. Acylphosphatase (C16:0) (APH160)
   H2O + Hexadecanoyl-phosphate (n-C16:0) => 2 H+ + Hexadecanoate (n-C16:0) + Phosphate  (cytosol)
   Genes: AYR60_RS05625 [WP_065866227_1]

13. 2-acyl-glycerophospho-ethanolamine acyltransferase (n-C16:0) (2AGPEAT160), EC 2.3.1.40
   2-Acyl-sn-glycero-3-phosphoethanolamine (n-C16:0) + ATP + Hexadecanoate (n-C16:0) => AMP + Phosphatidylethanolamine (dihexadecanoyl, n-C16:0) + Diphosphate  (cytosol)

14. Acyl-(acyl carrier protein):phosphate acyltransferase (C16:1) (ACPPAT161)
   H+ + Cis-hexadec-9-enoyl-[acyl-carrier protein] (n-C16:1) + Phosphate => Acyl carrier protein + Hexadecanoyl-phosphate (n-C16:1)  (cytosol)
   Genes: plsX [WP_056997618_1]

15. Acylphosphatase (C16:1) (APH161)
   H2O + Hexadecanoyl-phosphate (n-C16:1) => 2 H+ + Hexadecenoate (n-C16:1) + Phosphate  (cytosol)
   Genes: AYR60_RS05625 [WP_065866227_1]

16. Acyl-(acyl carrier protein):phosphate acyltransferase (C18:0) (ACPPAT180)
   H+ + Octadecanoyl-ACP (n-C18:0ACP) + Phosphate => Acyl carrier protein + Octadecanoyl-phosphate (n-C18:0)  (cytosol)
   Genes: plsX [WP_056997618_1]

17. Acylphosphatase (C18:0) (APH180)
   H2O + Octadecanoyl-phosphate (n-C18:0) => 2 H+ + Octadecanoate (n-C18:0) + Phosphate  (cytosol)
   Genes: AYR60_RS05625 [WP_065866227_1]

18. Acyl-(acyl carrier protein):phosphate acyltransferase (C18:1) (ACPPAT181)
   H+ + Cis-octadec-11-enoyl-[acyl-carrier protein] (n-C18:1) + Phosphate => Acyl carrier protein + Octadecanoyl-phosphate (n-C18:1)  (cytosol)
   Genes: plsX [WP_056997618_1]

19. Acylphosphatase (C18:1) (APH181)
   H2O + Octadecanoyl-phosphate (n-C18:1) => 2 H+ + Octadecenoate (n-C18:1) + Phosphate  (cytosol)
   Genes: AYR60_RS05625 [WP_065866227_1]

20. Diacylglycerol kinase (n-C14:1) (DAGK141)
   1,2-Diacyl-sn-glycerol (ditetradec-7-enoyl, n-C14:1) + ATP => ADP + H+ + 1,2-ditetradec-7-enoyl-sn-glycerol 3-phosphate  (cytosol)
   Genes: AYR60_RS03960 [WP_054645825_1]

21. Diacylglycerol kinase (n-C16:0) (DAGK160), EC 2.7.1.107
   1,2-Diacyl-sn-glycerol (dihexadecanoyl, n-C16:0) + ATP => ADP + H+ + 1,2-dihexadecanoyl-sn-glycerol 3-phosphate  (cytosol)
   Genes: AYR60_RS03960 [WP_054645825_1]

22. CDP-diacylglycerol synthetase (n-C16:0) (DASYN160), EC 2.7.7.41
   CTP + H+ + 1,2-dihexadecanoyl-sn-glycerol 3-phosphate => CDP-1,2-dihexadecanoylglycerol + Diphosphate  (cytosol)
   Genes: AYR60_RS06105 [WP_065866235_1]

23. Phosphatidylglycerol synthase (n-C16:0) (PGSA160), EC 2.7.8.5
   CDP-1,2-dihexadecanoylglycerol + Glycerol 3-phosphate => CMP + H+ + Phosphatidylglycerophosphate (dihexadecanoyl, n-C16:0)  (cytosol)

24. Phosphatidylglycerol phosphate phosphatase (n-C16:0) (PGPP160), EC 3.1.3.27
   H2O + Phosphatidylglycerophosphate (dihexadecanoyl, n-C16:0) => Phosphatidylglycerol (dihexadecanoyl, n-C16:0) + Phosphate  (cytosol)

25. Diacylglycerol kinase (n-C16:1) (DAGK161)
   1,2-Diacyl-sn-glycerol (dihexadec-9-enoyl, n-C16:1) + ATP => ADP + H+ + 1,2-dihexadec-9-enoyl-sn-glycerol 3-phosphate  (cytosol)
   Genes: AYR60_RS03960 [WP_054645825_1]

26. Lysophospholipase L2 (2-acylglycerophosphotidate, n-C14:0) (LPLIPAL2A140), EC 3.1.1.5
   2-tetradecanoyl-sn-glycerol 3-phosphate + H2O => Glycerol 3-phosphate + 2 H+ + Tetradecanoate (n-C14:0)  (cytosol)

27. Glycerol-3-phosphate acyltransferase (C14:0) (G3PAT140), EC 2.3.1.15
   Glycerol 3-phosphate + Myristoyl-ACP (n-C14:0ACP) => 1-tetradecanoyl-sn-glycerol 3-phosphate + Acyl carrier protein  (cytosol)
   Genes: plsX [WP_056997618_1]

28. 1-tetradecanoyl-sn-glycerol 3-phosphate O-acyltransferase (n-C14:0) (AGPAT140), EC 2.3.1.51
   1-tetradecanoyl-sn-glycerol 3-phosphate + Myristoyl-ACP (n-C14:0ACP) => Acyl carrier protein + 1,2-ditetradecanoyl-sn-glycerol 3-phosphate  (cytosol)

29. Glycerol-3-phosphate acyltransferase (C16:0) (G3PAT160), EC 2.3.1.15
   Glycerol 3-phosphate + Palmitoyl-ACP (n-C16:0ACP) => 1-hexadecanoyl-sn-glycerol 3-phosphate + Acyl carrier protein  (cytosol)
   Genes: plsY [WP_056997604_1] or plsX [WP_056997618_1]

30. 1-hexadecanoyl-sn-glycerol 3-phosphate O-acyltransferase (n-C16:0) (AGPAT160), EC 2.3.1.51
   1-hexadecanoyl-sn-glycerol 3-phosphate + Palmitoyl-ACP (n-C16:0ACP) => Acyl carrier protein + 1,2-dihexadecanoyl-sn-glycerol 3-phosphate  (cytosol)

31. Glycerol-3-phosphate acyltransferase (C16:1) (G3PAT161), EC 2.3.1.15
   Glycerol 3-phosphate + Cis-hexadec-9-enoyl-[acyl-carrier protein] (n-C16:1) => 1-hexadec-9-enoyl-sn-glycerol 3-phosphate + Acyl carrier protein  (cytosol)
   Genes: plsY [WP_056997604_1] or plsX [WP_056997618_1]

32. 1-hexadec-7-enoyl-sn-glycerol 3-phosphate O-acyltransferase (n-C16:1) (AGPAT161), EC 2.3.1.51
   1-hexadec-9-enoyl-sn-glycerol 3-phosphate + Cis-hexadec-9-enoyl-[acyl-carrier protein] (n-C16:1) => Acyl carrier protein + 1,2-dihexadec-9-enoyl-sn-glycerol 3-phosphate  (cytosol)

33. Glycerol-3-phosphate acyltransferase (C18:0) (G3PAT180), EC 2.3.1.15
   Glycerol 3-phosphate + Octadecanoyl-ACP (n-C18:0ACP) => 1-octadecanoyl-sn-glycerol 3-phosphate + Acyl carrier protein  (cytosol)
   Genes: plsY [WP_056997604_1] or plsX [WP_056997618_1]

34. 1-octadecanoyl-sn-glycerol 3-phosphate O-acyltransferase (n-C18:0) (AGPAT180), EC 2.3.1.51
   1-octadecanoyl-sn-glycerol 3-phosphate + Octadecanoyl-ACP (n-C18:0ACP) => Acyl carrier protein + 1,2-dioctadecanoyl-sn-glycerol 3-phosphate  (cytosol)

35. CDP-diacylglycerol synthetase (n-C18:0) (DASYN180), EC 2.7.7.41
   CTP + H+ + 1,2-dioctadecanoyl-sn-glycerol 3-phosphate => CDP-1,2-dioctadecanoylglycerol + Diphosphate  (cytosol)
   Genes: AYR60_RS06105 [WP_065866235_1]

36. Phosphatidylserine syntase (n-C18:0) (PSSA180), EC 2.7.8.8
   CDP-1,2-dioctadecanoylglycerol + L-Serine => CMP + H+ + Phosphatidylserine (dioctadecanoyl, n-C18:0)  (cytosol)

37. Phosphatidylserine decarboxylase (n-C18:0) (PSD180), EC 4.1.1.65
   H+ + Phosphatidylserine (dioctadecanoyl, n-C18:0) => CO2 + Phosphatidylethanolamine (dioctadecanoyl, n-C18:0)  (cytosol)

38. Glycerol-3-phosphate acyltransferase (C18:1) (G3PAT181), EC 2.3.1.15
   Glycerol 3-phosphate + Cis-octadec-11-enoyl-[acyl-carrier protein] (n-C18:1) => 1-octadec-11-enoyl-sn-glycerol 3-phosphate + Acyl carrier protein  (cytosol)
   Genes: plsY [WP_056997604_1] or plsX [WP_056997618_1]

39. 1-octadec-7-enoyl-sn-glycerol 3-phosphate O-acyltransferase (n-C18:1) (AGPAT181), EC 2.3.1.51
   1-octadec-11-enoyl-sn-glycerol 3-phosphate + Cis-octadec-11-enoyl-[acyl-carrier protein] (n-C18:1) => Acyl carrier protein + 1,2-dioctadec-11-enoyl-sn-glycerol 3-phosphate  (cytosol)

40. Glycerol-3-phosphate dehydrogenase (NAD) (G3PD1), EC 1.1.1.94
   Glycerol 3-phosphate + NAD+ <=> Dihydroxyacetone phosphate + H+ + NADH  (cytosol)
   Genes: AYR60_RS06810 [WP_054646423_1]

41. Lysophospholipase L2 (2-acylglycerophosphotidate, n-C16:1) (LPLIPAL2A161)
   2-hexadec-9-enoyl-sn-glycerol 3-phosphate + H2O => Glycerol 3-phosphate + 2 H+ + Hexadecenoate (n-C16:1)  (cytosol)

42. Lysophospholipase L2 (2-acylglycerophosphotidate, n-C18:1) (LPLIPAL2A181)
   2-octadec-11-enoyl-sn-glycerol 3-phosphate + H2O => Glycerol 3-phosphate + 2 H+ + Octadecenoate (n-C18:1)  (cytosol)

43. Phosphatidate phosphatase (periplasmic, n-C14:1) (PAPA141pp)
   H2O + 1,2-ditetradec-7-enoyl-sn-glycerol 3-phosphate => 1,2-Diacyl-sn-glycerol (ditetradec-7-enoyl, n-C14:1) + Phosphate  (periplasm)

44. Phosphatidate phosphatase (periplasmic, n-C16:0) (PAPA160pp), EC 3.1.3.4
   H2O + 1,2-dihexadecanoyl-sn-glycerol 3-phosphate => 1,2-Diacyl-sn-glycerol (dihexadecanoyl, n-C16:0) + Phosphate  (periplasm)

45. Phosphatidate phosphatase (periplasmic, n-C16:1) (PAPA161pp)
   H2O + 1,2-dihexadec-9-enoyl-sn-glycerol 3-phosphate => 1,2-Diacyl-sn-glycerol (dihexadec-9-enoyl, n-C16:1) + Phosphate  (periplasm)

46. Phospholipase A1 (phosphatidate, n-C14:0) (periplasm) (PLIPA1A140pp), EC 3.1.1.32
   H2O + 1,2-ditetradecanoyl-sn-glycerol 3-phosphate => 2-tetradecanoyl-sn-glycerol 3-phosphate + Tetradecanoate (n-C14:0)  (periplasm)

47. Phospholipase A1 (phosphatidate, n-C16:1) (periplasm) (PLIPA1A161pp)
   H2O + 1,2-dihexadec-9-enoyl-sn-glycerol 3-phosphate => 2-hexadec-9-enoyl-sn-glycerol 3-phosphate + Hexadecenoate (n-C16:1)  (periplasm)

48. Phospholipase A1 (phosphatidate, n-C18:1) (periplasm) (PLIPA1A181pp)
   H2O + 1,2-dioctadec-11-enoyl-sn-glycerol 3-phosphate => 2-octadec-11-enoyl-sn-glycerol 3-phosphate + Octadecenoate (n-C18:1)  (periplasm)

49. Phospholipase A1 (phosphatidylethanolamine, n-C12:0) (periplasm) (PLIPA1E120pp)
   H2O + Phosphatidylethanolamine (didodecanoyl, n-C12:0) => 2-Acyl-sn-glycero-3-phosphoethanolamine (n-C12:0) + Dodecanoate (n-C12:0) + H+  (periplasm)

50. Phospholipase A1 (phosphatidylethanolamine, n-C14:0) (periplasm) (PLIPA1E140pp)
   H2O + Phosphatidylethanolamine (ditetradecanoyl, n-C14:0) => 2-Acyl-sn-glycero-3-phosphoethanolamine (n-C14:0) + H+ + Tetradecanoate (n-C14:0)  (periplasm)

51. Phospholipase A1 (phosphatidylethanolamine, n-C14:1) (periplasm) (PLIPA1E141pp)
   H2O + Phosphatidylethanolamine (ditetradec-7-enoyl, n-C14:1) => 2-Acyl-sn-glycero-3-phosphoethanolamine (n-C14:1) + H+ + Tetradecenoate (n-C14:1)  (periplasm)

52. Phospholipase A1 (phosphatidylethanolamine, n-C16:0) (periplasm) (PLIPA1E160pp), EC 3.1.1.32
   H2O + Phosphatidylethanolamine (dihexadecanoyl, n-C16:0) => 2-Acyl-sn-glycero-3-phosphoethanolamine (n-C16:0) + H+ + Hexadecanoate (n-C16:0)  (periplasm)

53. Phospholipase A1 (phosphatidylglycerol, n-C14:1) (periplasm) (PLIPA1G141pp)
   H2O + Phosphatidylglycerol (ditetradec-7-enoyl, n-C14:1) => 2-Acyl-sn-glycero-3-phosphoglycerol (n-C14:1) + H+ + Tetradecenoate (n-C14:1)  (periplasm)

54. Phospholipase A2 (phosphatidylethanolamine, n-C18:0) (periplasm) (PLIPA2E180pp)
   H2O + Phosphatidylethanolamine (dioctadecanoyl, n-C18:0) => 1-Acyl-sn-glycero-3-phosphoethanolamine (n-C18:0) + H+ + Octadecanoate (n-C18:0)  (periplasm)

55. Lysophospholipase L1 (2-acylglycerophosphoethanolamine, n-C18:0) (periplasm) (LPLIPAL1E180pp)
   1-Acyl-sn-glycero-3-phosphoethanolamine (n-C18:0) + H2O => Sn-Glycero-3-phosphoethanolamine + H+ + Octadecanoate (n-C18:0)  (periplasm)

56. Phospholipase A2 (phosphatidylglycerol, n-C16:0) (periplasm) (PLIPA2G160pp)
   H2O + Phosphatidylglycerol (dihexadecanoyl, n-C16:0) => 1-Acyl-sn-glycero-3-phosphoglycerol (n-C16:0) + H+ + Hexadecanoate (n-C16:0)  (periplasm)

57. Lysophospholipase L1 (2-acylglycerophosphoglycerol, n-C16:0) (periplasm) (LPLIPAL1G160pp)
   1-Acyl-sn-glycero-3-phosphoglycerol (n-C16:0) + H2O => Glycerophosphoglycerol + H+ + Hexadecanoate (n-C16:0)  (periplasm)